# Cardiolipin Biosynthesis CL(16:0/18:3(6Z,9Z,12Z)/18:3(9Z,12Z,15Z)/20:0) (SMP0081155, PW082171)

Organism: Arabidopsis thaliana
Category: Metabolite Pathway / Metabolic

## Summary
Cardiolipin (CL) is an important component of the inner mitochondrial membrane, and it is essential for the optimal function of numerous enzymes that are involved in mitochondrial energy metabolism (Wikipedia). Cardiolipin biosynthesis occurs mainly in the mitochondria. All membrane-localized enzymes are coloured dark green in the image. First, dihydroxyacetone phosphate (or glycerone phosphate) from glycolysis is used by the chloroplastic enzyme glycerol-3-phosphate dehydrogenase [NAD(+)] to synthesize sn-glycerol 3-phosphate. Second, the mitochondrial enzyme glycerol-3-phosphate acyltransferase esterifies an acyl-group to the sn-1 position of sn-glycerol 3-phosphate to form 1-acyl-sn-glycerol 3-phosphate (lysophosphatidic acid or LPA). Third, the enzyme 1-acyl-sn-glycerol-3-phosphate acyltransferase converts LPA into phosphatidic acid (PA or 1,2-diacyl-sn-glycerol 3-phosphate) by esterifying an acyl-group to the sn-2 position of the glycerol backbone. PA is then transferred to the inner mitochondrial membrane to continue cardiolipin synthesis. Fourth, magnesium-dependent phosphatidate cytidylyltransferase catalyzes the conversion of PA into CDP-diacylglycerol. Fifth, CDP-diacylglycerol--glycerol-3-phosphate 3-phosphatidyltransferase synthesizes phosphatidylglycerophosphate (PGP). Sixth, phosphatidylglycerophosphatase and protein-tyrosine phosphatase dephosphorylates PGP to form phosphatidylglycerol (PG). Last, cardiolipin synthase catalyzes the synthesis of cardiolipin by transferring a phosphatidyl group from a second CDP-diacylglycerol to PG. It requires a divalent metal cation cofactor.

## Proteins
Cardiolipin synthase (CMP-forming), mitochondrial (CLS, Q93YW7); Phosphatidate cytidylyltransferase 1 (CDS1, O04928); 1-acyl-sn-glycerol-3-phosphate acyltransferase 3 (LPAT3, Q9SYC8); Putative dual specificity protein phosphatase DSP8 (AT2G35680, Q9ZQP1); glycerol-3-phosphate acyltransferase 1 (GPAT1, Q9SHJ5); CDP-diacylglycerol--glycerol-3-phosphate 3-phosphatidyltransferase 1, chloroplastic (PGP1, O80952); Glycerol-3-phosphate dehydrogenase [NAD(+)] 1, chloroplastic (DHAPRD, Q9SCX9)

## Metabolites
CDP-DG(16:0/18:3(6Z,9Z,12Z)); CDP-DG(18:3(9Z,12Z,15Z)/20:0); CL(16:0/18:3(6Z,9Z,12Z)/18:3(9Z,12Z,15Z)/20:0); Coenzyme A; Cytidine monophosphate; Cytidine triphosphate; Dihydroxyacetone phosphate; Glycerol 3-phosphate; Hydrogen Ion; LPA(16:0/0:0); NAD; NADH; PA(16:0/18:3(6Z,9Z,12Z)); PG(16:0/18:3(6Z,9Z,12Z)); PGP(16:0/18:3(6Z,9Z,12Z)); Palmityl-CoA; Phosphate; Pyrophosphate; Water; gamma-Linolenoyl-CoA

## Reactions
1. NADH + Dihydroxyacetone phosphate + Hydrogen Ion => NAD + Glycerol 3-phosphate; catalyst: Glycerol-3-phosphate dehydrogenase [NAD(+)], chloroplastic (DHAPRD)
2. Palmityl-CoA + Glycerol 3-phosphate => Coenzyme A + LPA(16:0/0:0); catalyst: glycerol-3-phosphate acyltransferase 1 (GPAT1)
3. LPA(16:0/0:0) + gamma-Linolenoyl-CoA => PA(16:0/18:3(6Z,9Z,12Z)) + Coenzyme A; catalyst: 1-acyl-sn-glycerol-3-phosphate acyltransferase 3 (LPAT3)
4. Transport: PA(16:0/18:3(6Z,9Z,12Z)) [Mitochondrial Outer Membrane] => PA(16:0/18:3(6Z,9Z,12Z)) [Mitochondrial Inner Membrane]
5. PA(16:0/18:3(6Z,9Z,12Z)) + Cytidine triphosphate => CDP-DG(16:0/18:3(6Z,9Z,12Z)) + Pyrophosphate; catalyst: Phosphatidate cytidylyltransferase 1 (CDS1); EC 2.7.7.41
6. CDP-DG(16:0/18:3(6Z,9Z,12Z)) + Glycerol 3-phosphate => Cytidine monophosphate + PGP(16:0/18:3(6Z,9Z,12Z)); catalyst: CDP-diacylglycerol--glycerol-3-phosphate 3-phosphatidyltransferase 1, chloroplastic (PGP1); EC 2.7.8.5
7. Water + PGP(16:0/18:3(6Z,9Z,12Z)) => PG(16:0/18:3(6Z,9Z,12Z)) + Phosphate; catalyst: Putative dual specificity protein phosphatase DSP8 (AT2G35680)
8. CDP-DG(18:3(9Z,12Z,15Z)/20:0) + PG(16:0/18:3(6Z,9Z,12Z)) => Cytidine monophosphate + CL(16:0/18:3(6Z,9Z,12Z)/18:3(9Z,12Z,15Z)/20:0); catalyst: Cardiolipin synthase (CMP-forming), mitochondrial (CLS)

## Linked pathways
Glycolysis via Dihydroxyacetone phosphate

## References
PMID 22409430, PMID 22303259, PMID 9628582, PMID 27862469, PMID 14593172, PMID 12897259, PMID 11130712, PMID 14993207, PMID 9085581, PMID 12068104, PMID 10617197